One subsystem of Path2Models BMID000000142169, a genome-scale metabolic model of Corynebacterium ulcerans 0102: 9 reactions and 5 genes.
The model assigns no subsystems; reactions are grouped by the KEGG pathway of their KEGG reaction, so a group may be only a fragment of its pathway. Arrows are two-way because the pipeline did not curate directions.

- H(+) + pyridoxamine 5'-phosphate(1-) + ADP <=> ATP + pyridoxaminium(1+) in the intracellular. ATP:pyridoxal 5'-phosphotransferase (EC 2.7.1.35), encoded by CULC0102_1743.
- H2O + pyridoxamine 5'-phosphate(1-) <=> pyridoxaminium(1+) + phosphate in the intracellular. pyridoxamine-5'-phosphate phosphohydrolase (EC 3.1.3.74), encoded by CULC0102_1743.
- H(+) + pyridoxine 5'-phosphate(2-) + ADP <=> ATP + pyridoxine in the intracellular. ATP:pyridoxine 5'-phosphotransferase (EC 2.7.1.-, 2.7.1.35), encoded by CULC0102_1743.
- H2O + pyridoxine 5'-phosphate(2-) <=> pyridoxine + phosphate in the intracellular. pyridoxine-5'-phosphate phosphohydrolase (EC 3.1.3.74), encoded by CULC0102_1743.
- H2O + 4-(phosphonooxy)-L-threonine <=> 4-hydroxy-L-threonine + phosphate in the intracellular. O-Phospho-4-hydroxy-L-threonine phospho-lyase (adding water) (EC 4.2.3.1), encoded by CULC0102_1697.
- 2-oxoglutarate + 4-(phosphonooxy)-L-threonine <=> (R)-3-hydroxy-2-oxo-4-(phosphonatoooxy)butanoate + L-glutamate in the intracellular. O-Phospho-4-hydroxy-L-threonine:2-oxoglutarate aminotransferase (EC 2.6.1.52), encoded by CULC0102_0755.
- H(+) + pyridoxal 5'-phosphate + 3 H2O + L-glutamate + phosphate <=> D-ribulose 5-phosphate(2-) + L-glutamine zwitterion + D-glyceraldehyde 3-phosphate in the intracellular. Pyridoxal 5-phosphate synthase (EC 4.3.3.6), encoded by CULC0102_0218 or CULC0102_0217.
- H(+) + pyridoxal 5'-phosphate + ADP <=> ATP + pyridoxal in the intracellular. ATP:pyridoxal 5'-phosphotransferase (EC 2.7.1.35), encoded by CULC0102_1743.
- pyridoxal + phosphate <=> pyridoxal 5'-phosphate + H2O in the intracellular. pyridoxal-5'-phosphate phosphohydrolase (EC 3.1.3.74), encoded by CULC0102_1743.

Subsystem: Vitamin B6 metabolism